Cysteine Metabolism in an organism or community that the file does not name
Subsystem of SRR9274770.asm1 (Gibbons-Lab/2021_microbiome_course_data), a genome-scale metabolic model of an organism or community that the file does not name. It holds 16 reactions and 24 genes.
The model file names no subsystems; reactions are grouped by the subsystem or pathway that their identifiers have in BiGG, VMH, KEGG or MetaCyc, so a group may be only a fragment of its pathway.

1. 3-sulfino-alanine transaminase (irreversible), EC 2.6.1.1
   3-Sulfino-L-alanine + 2-Oxoglutarate + H+ <-> 3-Sulfinopyruvate + L-Glutamate  (cytosol)
   Genes: k79_41_12 or k79_83_32
   MetaNetX MNXR94980

2. Alanyl aminopeptidase (cys-gly), EC 3.4.11.1, 3.4.11.2, 3.4.11.23, 3.4.13.-, 3.4.13.18
   Cys Gly + H2O -> L-Cysteine + Glycine  (cytosol)
   Genes: k79_105_8 or k79_274_34 or k79_35_23 or (k79_160_35 and k79_200_8)
   Rhea 28783, 28784; KEGG R00899; MetaNetX MNXR95828

3. Cysteine Desulfhydrase, EC 4.4.1.1, 4.4.1.28, 4.4.1.8
   L-Cysteine + H2O -> Hydrogen sulfide + Ammonium + Pyruvate  (cytosol)
   Genes: k79_179_67 or k79_265_26 or k79_274_95 or k79_277_87 or k79_35_3
   Rhea 24931, 24932; KEGG R00782; MetaNetX MNXR96994

4. Cysteine synthase, EC 2.5.1.47, 2.5.1.65
   O-Acetyl-L-serine + Hydrogen sulfide -> Acetate + L-Cysteine + H+  (cytosol)
   Genes: k79_251_80 or k79_274_95 or k79_38_17
   Rhea 14829, 14830; KEGG R00897; MetaNetX MNXR97007

5. Cysteine transaminase, EC 2.6.1.1, 2.6.1.3
   2-Oxoglutarate + L-Cysteine -> L-Glutamate + Mercaptopyruvate  (cytosol)
   Genes: k79_41_12 or k79_83_32
   Rhea 17441, 17442; KEGG R00895, R00896; MetaNetX MNXR96990

6. Cysteine synthase, EC 2.5.1.47, 2.5.1.65
   O-Acetyl-L-serine + Hydrogen sulfide -> Acetate + L-Cysteine + H+  (cytosol)
   Genes: k79_38_17
   Rhea 14829, 14830; KEGG R00897; MetaNetX MNXR97007

7. ASPA2
   3-Sulfino-L-alanine + 2-Oxoglutarate + H+ -> 3-Sulfinopyruvate + L-Glutamate  (cytosol)
   Genes: k79_41_12

8. Sulfate adenyltransferase, EC 2.7.7.4
   ATP + GTP + H2O + Sulfate -> Adenosine 5'-phosphosulfate + GDP + Phosphate + Diphosphate  (cytosol)
   Genes: k79_277_4 and k79_277_5
   MetaNetX MNXR104241

9. Adenylyl-sulfate kinase, EC 2.7.1.25
   Adenosine 5'-phosphosulfate + ATP -> ADP + H+ + 3'-Phosphoadenylyl sulfate  (cytosol)
   Genes: k79_277_4 or k79_277_6 or (k79_277_4 and k79_277_5)
   Rhea 24152, 24153; KEGG R00509; MetaNetX MNXR95159

10. Phosphoadenylyl-sulfate reductase (thioredoxin), EC 1.8.4.8
   3'-Phosphoadenylyl sulfate + Reduced thioredoxin -> 2 H+ + Adenosine 3',5'-bisphosphate + Sulfite + Oxidized thioredoxin  (cytosol)
   Genes: k79_205_25 or k79_277_77
   KEGG R02021; MetaNetX MNXR102376

11. 3',5'-bisphosphate nucleotidase, EC 3.1.3.7, 3.1.3.97
   H2O + Adenosine 3',5'-bisphosphate -> AMP + Phosphate  (cytosol)
   Genes: k79_277_8
   Rhea 10040, 10041; KEGG R00188; MetaNetX MNXR96321

12. Sulfite reductase (NADPH2), EC 1.8.1.2
   5 H+ + 3 NADPH + Sulfite -> 3 H2O + Hydrogen sulfide + 3 NADP+  (cytosol)
   Genes: k79_251_40 or k79_257_33
   Rhea 13801, 13802; KEGG R00858; MetaNetX MNXR104650

13. Serine O-acetyltransferase, EC 2.3.1.30
   Acetyl-CoA + L-Serine <-> O-Acetyl-L-serine + CoA  (cytosol)
   Genes: k79_247_2 or k79_38_16
   Rhea 24560, 24561; KEGG R00586; MetaNetX MNXR104275

14. Cysteine synthase  Thiosulfate, EC 2.5.1.47, 2.5.1.49, 4.2.99.8
   O-Acetyl-L-serine + Reduced thioredoxin + Thiosulfate -> Acetate + L-Cysteine + H+ + Sulfite + Oxidized thioredoxin  (cytosol)
   Genes: k79_274_95 or k79_38_17
   KEGG R04859; MetaNetX MNXR95636

15. O-acetyl-L-serine sulfhydrylase, EC 2.5.1.47
   O-Acetyl-L-serine + Thiosulfate -> Acetate + S-Sulfo-L-cysteine  (cytosol)
   Genes: k79_35_3 or k79_38_17
   Rhea 30891, 30892; KEGG R03132; MetaNetX MNXR95415

16. S-sulfo-L-cysteine sulfite lyase
   2 Reduced glutathione + S-Sulfo-L-cysteine -> L-Cysteine + Oxidized glutathione + H+ + Sulfite  (cytosol)
   MetaNetX MNXR104299

Genes: k79_41_12, k79_83_32, k79_277_4, k79_277_6, k79_277_5, k79_274_95, k79_38_17, k79_105_8, k79_274_34, k79_35_23, k79_160_35, k79_200_8, k79_277_8, k79_179_67, k79_265_26, k79_277_87, k79_35_3, k79_251_80, k79_205_25, k79_277_77, k79_247_2, k79_38_16, k79_251_40, k79_257_33